Gut microbiome atlas model msp_0169: Biotin metabolism
Organism: Roseburia sp. CAG:197 (metagenomic species pangenome msp_0169)
5 reactions.
The model file names no subsystems; reactions are grouped by the subsystem or pathway that their identifiers have in BiGG, VMH, KEGG or MetaCyc, so a group may be only a fragment of its pathway.

- PPi + Biotinyl-5-AMP -> ATP + H+ + BIOT in the cytosol. Biotin:CoA ligase (AMP-forming) (EC 6.2.1.11, 6.3.4.9, 6.3.4.10, 6.3.4.11, 6.3.4.15), no gene assigned.
- ATP + CO2 + 7-8-Diaminononanoate -> ADP + Phosphate + 3 H+ + Dethiobiotin in the cytosol. 7,8-Diaminononanoate:carbon-dioxide cyclo-ligase (EC 6.3.3.3), no gene assigned.
- L-Alanine + H+ + Pimeloyl-CoA -> CoA + CO2 + 8-Amino-7-oxononanoate in the cytosol. 6-Carboxyhexanoyl-CoA:L-alanine C-carboxyhexanoyltransferase (EC 2.3.1.47), no gene assigned.
- 7-8-Diaminononanoate + S-Adenosyl-4-methylthio-2-oxobutanoate -> S-Adenosyl-L-methionine + 8-Amino-7-oxononanoate in the cytosol. S-Adenosyl-L-methionine:8-amino-7-oxononanoate aminotransferase (EC 2.6.1.62), no gene assigned.
- Biotinyl-5-AMP + Apo-[carboxylase] -> AMP + Holo-[carboxylase] in the cytosol. Biotinyl-5'-AMP:apo-[carboxylase] ligase (AMP-forming) (EC 6.3.4.9, 6.3.4.10, 6.3.4.11, 6.3.4.15), no gene assigned.